Lactobacillus brevis ATCC 14869 = DSM 20054 (Tjmoutinho/Lactobacillus): Starch and sucrose metabolism
Organism: Levilactobacillus brevis ATCC 14869 = DSM 20054
9 reactions and 13 genes.
The model file names no subsystems; reactions are grouped by the subsystem or pathway that their identifiers have in BiGG, VMH, KEGG or MetaCyc, so a group may be only a fragment of its pathway.

reaction | equation | compartment | EC | gene rule | PMID
alpha,alpha-Trehalose:orthophosphate beta-D-glucosyltransferase | Phosphate + TRHL ⇌ D-Glucose + beta-D-Glucose 1-phosphate | cytosol | 2.4.1.64 | (649758_._4_._peg_._1451 or 649758_._4_._peg_._1924) and 649758_._4_._peg_._1451 | -
Maltose:phosphate 1-beta-D-glucosyltransferase | Phosphate + Maltose ⇌ D-Glucose + beta-D-Glucose 1-phosphate | cytosol | 2.4.1.8 | (649758_._4_._peg_._1451 or 649758_._4_._peg_._1924) and 649758_._4_._peg_._1451 | -
Maltodextrin glucosidase (maltotriose) | H2O + Amylotriose ⇌ D-Glucose + Maltose | cytosol | 2.4.1.8, 3.2.1.20 | 649758_._4_._peg_._1442 | -
Dextrin 6-alpha-D-glucanohydrolase | H2O + Starch ⇌ D-Glucose + Amylose | cytosol | 3.2.1.33 | 649758_._4_._peg_._1249 or 649758_._4_._peg_._1304 or 649758_._4_._peg_._1939 | -
alpha,alpha-Trehalose glucohydrolase | H2O + TRHL ⇌ 2 D-Glucose | cytosol | 3.2.1.28 | 649758_._4_._peg_._1689 | -
maltose glucohydrolase | H2O + Maltose → 2 D-Glucose | cytosol | 3.2.1.20 | 649758_._4_._peg_._1442 or (649758_._4_._peg_._1688 or 649758_._4_._peg_._2152) | -
beta-D-Glucose 1-phosphate 1,6-phosphomutase | beta-D-Glucose 1-phosphate ⇌ beta-D-Glucose 6-phosphate | cytosol | 5.4.2.6 | (649758_._4_._peg_._1054 or 649758_._4_._peg_._99) or (649758_._4_._peg_._1054 or 649758_._4_._peg_._99) | -
cellobiose glucohydrolase | H2O + CELB → 2 beta-D-Glucose | cytosol | 3.2.1.21 | 649758_._4_._peg_._1089 or 649758_._4_._peg_._1796 | -
cellobiose glucohydrolase | H2O + CELB → 2 D-Glucose | cytosol | 3.2.1.21, 3.2.1.74 | 649758_._4_._peg_._1089 or 649758_._4_._peg_._1796 | -